SRR9220267.asm1 (Gibbons-Lab/2021_microbiome_course_data): Cysteine Metabolism
Organism: an organism or community that the file does not name
20 reactions and 40 genes.
The model file names no subsystems; reactions are grouped by the subsystem or pathway that their identifiers have in BiGG, VMH, KEGG or MetaCyc, so a group may be only a fragment of its pathway.

- 3-Sulfino-L-alanine + 2-Oxoglutarate + H+ <-> 3-Sulfinopyruvate + L-Glutamate in the cytosol. 3-sulfino-alanine transaminase (irreversible) (EC 2.6.1.1), encoded by k141_137_28 or k141_23_20 or k141_86_19.
- Cys Gly + H2O -> L-Cysteine + Glycine in the cytosol. Alanyl aminopeptidase (cys-gly) (EC 3.4.11.1, 3.4.11.2, 3.4.11.23, 3.4.13.-, 3.4.13.18), encoded by k141_170_10 or k141_23_24 or k141_240_24 or k141_277_2 or k141_277_9 or k141_82_9 or (k141_32_33 and k141_82_9).
- L-Cysteine + H2O -> Hydrogen sulfide + Ammonium + Pyruvate in the cytosol. Cysteine Desulfhydrase (EC 4.4.1.1, 4.4.1.28, 4.4.1.8), encoded by k141_106_220 or k141_144_20 or k141_253_75 or k141_257_2 or k141_264_60 or k141_5_43 or k141_81_14.
- O-Acetyl-L-serine + Hydrogen sulfide -> Acetate + L-Cysteine + H+ in the cytosol. Cysteine synthase (EC 2.5.1.47, 2.5.1.65), encoded by k141_294_12 or k141_294_18.
- L-Cysteine <-> L-Alanine + Sulfur in the cytosol. Cysteine desulfurase, encoded by k141_277_9.
- 2-Oxoglutarate + L-Cysteine -> L-Glutamate + Mercaptopyruvate in the cytosol. Cysteine transaminase (EC 2.6.1.1, 2.6.1.3), encoded by k141_137_28 or k141_153_103 or k141_219_27 or k141_23_20 or k141_86_19.
- Hydrogen cyanide + Mercaptopyruvate -> H+ + Pyruvate + Thiocyanate in the cytosol. 3-mercaptopyruvate sulfurtransferase (EC 2.8.1.2), encoded by k141_106_66 or k141_162_68.
- O-Acetyl-L-serine + Hydrogen sulfide -> Acetate + L-Cysteine + H+ in the cytosol. Cysteine synthase (EC 2.5.1.47, 2.5.1.65), encoded by k141_294_12.
- 3-Sulfino-L-alanine + 2-Oxoglutarate + H+ -> 3-Sulfinopyruvate + L-Glutamate in the cytosol. ASPA2, encoded by k141_219_27.
- D-Cysteine + H2O -> Hydrogen sulfide + Ammonium + Pyruvate in the cytosol. D-cysteine desulfhydrase (EC 4.4.1.15), encoded by k141_106_220.
- ATP + GTP + H2O + Sulfate -> Adenosine 5'-phosphosulfate + GDP + Phosphate + Diphosphate in the cytosol. Sulfate adenyltransferase (EC 2.7.7.4), encoded by k141_69_97 and k141_69_98.
- Adenosine 5'-phosphosulfate + ATP -> ADP + H+ + 3'-Phosphoadenylyl sulfate in the cytosol. Adenylyl-sulfate kinase (EC 2.7.1.25), encoded by k141_69_96 or k141_69_97 or (k141_69_97 and k141_69_98).
- 3'-Phosphoadenylyl sulfate + Reduced thioredoxin -> 2 H+ + Adenosine 3',5'-bisphosphate + Sulfite + Oxidized thioredoxin in the cytosol. Phosphoadenylyl-sulfate reductase (thioredoxin) (EC 1.8.4.8), encoded by k141_107_16 or k141_219_25 or k141_250_16 or k141_277_63 or k141_69_109 or (k141_107_16 and k141_69_109) or (k141_277_63 and k141_69_109).
- H2O + Adenosine 3',5'-bisphosphate -> AMP + Phosphate in the cytosol. 3',5'-bisphosphate nucleotidase (EC 3.1.3.7, 3.1.3.97), encoded by k141_26_18 or k141_69_90.
- 5 H+ + 3 NADPH + Sulfite -> 3 H2O + Hydrogen sulfide + 3 NADP+ in the cytosol. Sulfite reductase (NADPH2) (EC 1.8.1.2), encoded by k141_69_110 or k141_69_111 or (k141_69_110 and k141_69_111).
- Glutaredoxin (reduced) + 3'-Phosphoadenylyl sulfate -> Glutaredoxin (oxidized) + 2 H+ + Adenosine 3',5'-bisphosphate + Sulfite in the cytosol. Phosphoadenylyl-sulfate reductase (glutaredoxin) (EC 1.8.4.8), encoded by k141_246_28 or k141_253_41 or k141_304_53 or k141_69_109 or (k141_243_82 and k141_69_109) or (k141_246_28 and k141_69_109) or (k141_253_41 and k141_69_109) or (k141_304_53 and k141_69_109).
- Acetyl-CoA + L-Serine <-> O-Acetyl-L-serine + CoA in the cytosol. Serine O-acetyltransferase (EC 2.3.1.30), encoded by k141_304_56.
- O-Acetyl-L-serine + Reduced thioredoxin + Thiosulfate -> Acetate + L-Cysteine + H+ + Sulfite + Oxidized thioredoxin in the cytosol. Cysteine synthase  Thiosulfate (EC 2.5.1.47, 2.5.1.49, 4.2.99.8), encoded by k141_294_12 or k141_294_18.
- O-Acetyl-L-serine + Thiosulfate -> Acetate + S-Sulfo-L-cysteine in the cytosol. O-acetyl-L-serine sulfhydrylase (EC 2.5.1.47), encoded by k141_294_12 or k141_294_18 or k141_5_43.
- 2 Reduced glutathione + S-Sulfo-L-cysteine -> L-Cysteine + Oxidized glutathione + H+ + Sulfite in the cytosol. S-sulfo-L-cysteine sulfite lyase, no gene assigned.